Biosynthesis of nucleotide sugars - Neorhizobium petrolearium
KEGG pathway npm01250
Organism: Neorhizobium petrolearium (Prokaryotes > Bacteria > Alphaproteobacteria > Neorhizobium)
Derived from the reference map by orthology, which does not show that the pathway is active here.
Only part of this genome's gene assignments is listed here.
Class: Pathway map

[UDP-MurNAc biosynthesis, Fru-6P => UDP-MurNAc (module M00995, complete in this genome)]
Step 1: D-Fructose 6-phosphate => D-Glucosamine 6-phosphate. L-Glutamine + D-Fructose 6-phosphate <=> L-Glutamate + D-Glucosamine 6-phosphate (R00768, EC 2.6.1.16). Catalysed by glutamine---fructose-6-phosphate transaminase (isomerizing): glmS (QEO92_09710), QEO92_25360.
Step 2: D-Glucosamine 6-phosphate => alpha-D-Glucosamine 1-phosphate. alpha-D-Glucosamine 1-phosphate <=> D-Glucosamine 6-phosphate (R02060, EC 5.4.2.10). Catalysed by phosphoglucosamine mutase: glmM (QEO92_16305).
Step 3: alpha-D-Glucosamine 1-phosphate => N-Acetyl-alpha-D-glucosamine 1-phosphate. Acetyl-CoA + alpha-D-Glucosamine 1-phosphate <=> CoA + N-Acetyl-alpha-D-glucosamine 1-phosphate (R05332, EC 2.3.1.157). Catalysed by bifunctional UDP-N-acetylglucosamine pyrophosphorylase / glucosamine-1-phosphate N-acetyltransferase: glmU (QEO92_09705).
Step 4: N-Acetyl-alpha-D-glucosamine 1-phosphate => UDP-N-acetyl-alpha-D-glucosamine. UTP + N-Acetyl-alpha-D-glucosamine 1-phosphate <=> Diphosphate + UDP-N-acetyl-alpha-D-glucosamine (R00416, EC 2.7.7.23). Catalysed by bifunctional UDP-N-acetylglucosamine pyrophosphorylase / glucosamine-1-phosphate N-acetyltransferase: glmU.
Step 5: UDP-N-acetyl-alpha-D-glucosamine => UDP-N-acetyl-3-(1-carboxyvinyl)-D-glucosamine. Phosphoenolpyruvate + UDP-N-acetyl-alpha-D-glucosamine <=> UDP-N-acetyl-3-(1-carboxyvinyl)-D-glucosamine + Orthophosphate (R00660, EC 2.5.1.7). Catalysed by UDP-N-acetylglucosamine 1-carboxyvinyltransferase: murA (QEO92_01225), murA (QEO92_11945), QEO92_12290.
Step 6: UDP-N-acetyl-3-(1-carboxyvinyl)-D-glucosamine => UDP-N-acetylmuramate. UDP-N-acetylmuramate + NAD+ <=> UDP-N-acetyl-3-(1-carboxyvinyl)-D-glucosamine + NADH + H+ (R03191, EC 1.3.1.98). Catalysed by UDP-N-acetylmuramate dehydrogenase: murB (QEO92_11220). Alternatively: UDP-N-acetylmuramate + NADP+ <=> UDP-N-acetyl-3-(1-carboxyvinyl)-D-glucosamine + NADPH + H+ (R03192, EC 1.3.1.98). Catalysed by UDP-N-acetylmuramate dehydrogenase: murB.

[GDP-D-Rha4N biosynthesis, Fru-6P => GDP-D-Rha4N (module M01006, complete in this genome)]
Step 1: D-Fructose 6-phosphate <=> D-Mannose 6-phosphate. D-Mannose 6-phosphate <=> D-Fructose 6-phosphate (R00772, EC 5.3.1.8). Catalysed by mannose-6-phosphate isomerase: QEO92_20105.
Step 2: D-Mannose 6-phosphate <=> D-Mannose 1-phosphate (R01818, EC 5.4.2.8). Catalysed by phosphomannomutase: QEO92_25935.
Step 3: D-Mannose 1-phosphate => GDP-mannose. GTP + D-Mannose 1-phosphate <=> Diphosphate + GDP-mannose (R00885, EC 2.7.7.13). Catalysed by mannose-1-phosphate guanylyltransferase: QEO92_14260, QEO92_25930.
Step 4: GDP-mannose => GDP-4-dehydro-6-deoxy-D-mannose. GDP-mannose <=> GDP-4-dehydro-6-deoxy-D-mannose + H2O (R00888, EC 4.2.1.47). Catalysed by GDPmannose 4,6-dehydratase: gmd (QEO92_05835).
Step 5: GDP-4-dehydro-6-deoxy-D-mannose => GDP-4-amino-4,6-dideoxy-alpha-D-mannose. GDP-4-amino-4,6-dideoxy-alpha-D-mannose + 2-Oxoglutarate <=> GDP-4-dehydro-6-deoxy-D-mannose + L-Glutamate (R10460, EC 2.6.1.102). Catalysed by perosamine synthetase: QEO92_01440.

[UDP-Glc biosynthesis, Glc => UDP-Glc (module M00549, complete in this genome)]
Step 1: alpha-D-Glucose => alpha-D-Glucose 6-phosphate. ATP + alpha-D-Glucose <=> ADP + alpha-D-Glucose 6-phosphate (R01786, EC 2.7.1.2). Catalysed by glucokinase: QEO92_18490, QEO92_25860; glucokinase: QEO92_28710.
Step 2: alpha-D-Glucose 6-phosphate => D-Glucose 1-phosphate. D-Glucose 1-phosphate <=> alpha-D-Glucose 6-phosphate (R00959, EC 5.4.2.2). Catalysed by phosphoglucomutase: QEO92_16985.
Step 3: D-Glucose 1-phosphate => UDP-glucose. UTP + D-Glucose 1-phosphate <=> Diphosphate + UDP-glucose (R00289, EC 2.7.7.9). Catalysed by UTP--glucose-1-phosphate uridylyltransferase: galU (QEO92_16765), QEO92_18230.

[UDP-Xyl/L-Ara biosynthesis, UDP-Glc => UDP-Xyl => UDP-L-Ala (module M00997, complete in this genome)]
Step 1: UDP-glucose => UDP-glucuronate. UDP-glucose + H2O + 2 NAD+ <=> UDP-glucuronate + 2 NADH + 2 H+ (R00286, EC 1.1.1.22). Catalysed by UDPglucose 6-dehydrogenase: QEO92_07120.
Step 2: UDP-glucuronate => UDP-D-xylose. UDP-glucuronate <=> UDP-D-xylose + CO2 (R01384, EC 4.1.1.35). Catalysed by UDP-glucuronate decarboxylase: QEO92_19885.
Step 3: UDP-D-xylose <=> UDP-L-arabinose. UDP-L-arabinose <=> UDP-D-xylose (R01473, EC 5.1.3.5). Catalysed by UDP-arabinose 4-epimerase: galE (QEO92_19890).

[CMP-KDO biosynthesis, ribulose-5P => CMP-KDO (module M00063, partly present)]
Step 1: D-Ribulose 5-phosphate => D-Arabinose 5-phosphate. D-Arabinose 5-phosphate <=> D-Ribulose 5-phosphate (R01530, EC 5.3.1.13). Catalysed by arabinose-5-phosphate isomerase: QEO92_16750.
Step 2: D-Arabinose 5-phosphate => 3-Deoxy-D-manno-octulosonate 8-phosphate. 3-Deoxy-D-manno-octulosonate 8-phosphate + Orthophosphate <=> Phosphoenolpyruvate + D-Arabinose 5-phosphate + H2O (R03254, EC 2.5.1.55). Catalysed by 2-dehydro-3-deoxyphosphooctonate aldolase (KDO 8-P synthase): kdsA (QEO92_08740).
Step 3: 3-Deoxy-D-manno-octulosonate 8-phosphate => 3-Deoxy-D-manno-octulosonate. Reaction R03350.
Step 4: 3-Deoxy-D-manno-octulosonate => CMP-3-deoxy-D-manno-octulosonate. CTP + 3-Deoxy-D-manno-octulosonate <=> Diphosphate + CMP-3-deoxy-D-manno-octulosonate (R03351, EC 2.7.7.38). Catalysed by 3-deoxy-manno-octulosonate cytidylyltransferase (CMP-KDO synthetase): QEO92_25630.

[UDP-MurNAc biosynthesis, anhMurNAc => UDP-MurNAc (module M00996, partly present)]
Step 1: 1,6-Anhydro-N-acetyl-beta-muramate => N-Acetylmuramic acid 6-phosphate. ATP + 1,6-Anhydro-N-acetyl-beta-muramate + H2O <=> ADP + N-Acetylmuramic acid 6-phosphate (R12755, EC 2.7.1.170). Catalysed by anhydro-N-acetylmuramic acid kinase: QEO92_11985.
Step 2: N-Acetylmuramic acid 6-phosphate => N-Acetylmuramate. Reaction R11785.
Step 3: N-Acetylmuramate => N-Acetylmuramic acid alpha-1-phosphate. N-Acetylmuramate + ATP <=> N-Acetylmuramic acid alpha-1-phosphate + ADP (R11024, EC 2.7.1.221). Catalysed by N-acetylmuramate 1-kinase: tsaE (QEO92_23720).
Step 4: N-Acetylmuramic acid alpha-1-phosphate => UDP-N-acetylmuramate. N-Acetylmuramic acid alpha-1-phosphate + UTP <=> UDP-N-acetylmuramate + Diphosphate (R11025, EC 2.7.7.99). Catalysed by N-acetyl-alpha-D-muramate 1-phosphate uridylyltransferase: QEO92_23715.

[CDP-Abe biosynthesis, Glc-1P => CDP-Abe (module M01030, partly present)]
Step 1: D-Glucose 1-phosphate => CDP-glucose. CTP + D-Glucose 1-phosphate <=> Diphosphate + CDP-glucose (R00956, EC 2.7.7.33). Catalysed by glucose-1-phosphate cytidylyltransferase: rfbF (QEO92_01470), QEO92_31000.
Step 2: CDP-glucose => CDP-4-dehydro-6-deoxy-D-glucose. CDP-glucose <=> CDP-4-dehydro-6-deoxy-D-glucose + H2O (R02426, EC 4.2.1.45). Catalysed by CDP-glucose 4,6-dehydratase: rfbG (QEO92_01465).
Step 3: CDP-4-dehydro-6-deoxy-D-glucose => CDP-4-dehydro-3,6-dideoxy-D-glucose. Reaction R03391 or R03392.
Step 4: CDP-4-dehydro-3,6-dideoxy-D-glucose => CDP-abequose. Reaction R08711.

[Further reactions]
* UDP-N-acetyl-alpha-D-glucosamine => UDP-N-acetyl-2-amino-2-deoxy-D-glucuronate. UDP-N-acetyl-alpha-D-glucosamine + 2 NAD+ + H2O <=> UDP-N-acetyl-2-amino-2-deoxy-D-glucuronate + 2 NADH + 2 H+ (R00421, EC 1.1.1.136). Catalysed by UDP-N-acetyl-D-glucosamine dehydrogenase: QEO92_24225.
* dTDP-4-oxo-6-deoxy-D-glucose <=> dTDP-4-dehydro-beta-L-rhamnose (R06514, EC 5.1.3.13). Catalysed by dTDP-4-dehydrorhamnose 3,5-epimerase: QEO92_01460, rfbC (QEO92_31010).
* N-Acetyl-D-glucosamine => N-Acetyl-D-glucosamine 6-phosphate. ATP + N-Acetyl-D-glucosamine <=> ADP + N-Acetyl-D-glucosamine 6-phosphate (R01201, EC 2.7.1.59). Catalysed by N-acetylglucosamine kinase: QEO92_11520.
* GDP-4-dehydro-6-deoxy-D-mannose => GDP-L-fucose. GDP-L-fucose + NADP+ <=> GDP-4-dehydro-6-deoxy-D-mannose + NADPH + H+ (R05692, EC 1.1.1.271). Catalysed by GDP-L-fucose synthase: QEO92_05840.
* UDP-glucuronate <=> UDP-D-galacturonate (R01385, EC 5.1.3.6). Catalysed by UDP-glucuronate 4-epimerase: QEO92_14350, QEO92_25925.
* UDP-glucose <=> UDP-alpha-D-galactose (R00291, EC 5.1.3.2). Catalysed by UDP-glucose 4-epimerase: galE (QEO92_01180), galE (QEO92_16120), QEO92_28110.
* D-Glucose 1-phosphate => ADP-glucose. ATP + D-Glucose 1-phosphate <=> Diphosphate + ADP-glucose (R00948, EC 2.7.7.27). Catalysed by glucose-1-phosphate adenylyltransferase: glgC (QEO92_16975).
* alpha-D-Glucose 6-phosphate <=> D-Fructose 6-phosphate (R13199, EC 5.3.1.9). Catalysed by glucose-6-phosphate isomerase: pgi (QEO92_00450).
* UDP-glucose => UDP-6-sulfoquinovose. UDP-glucose + Sulfite <=> UDP-6-sulfoquinovose + H2O (R05775, EC 3.13.1.1). Catalysed by UDP-sulfoquinovose synthase: QEO92_16355.
* N-Acetyl-D-glucosamine => N-Acetyl-alpha-D-glucosamine 1-phosphate. N-Acetyl-D-glucosamine + ATP <=> N-Acetyl-alpha-D-glucosamine 1-phosphate + ADP (R08968, EC 2.7.1.162, 2.7.1.-). Catalysed by N-acetylmuramate 1-kinase: tsaE.
* D-Fructose => D-Fructose 6-phosphate. ATP + D-Fructose <=> ADP + D-Fructose 6-phosphate (R00760, EC 2.7.1.4). Catalysed by fructokinase: QEO92_00445.

[Modules complete in this genome]
* UDP-Glc biosynthesis, Glc => UDP-Glc (M00549)
* UDP-GlcNAc biosynthesis, prokaryotes, Fru-6P => UDP-GlcNAc (M00909)
* UDP-MurNAc biosynthesis, Fru-6P => UDP-MurNAc (M00995)
* GDP-L-Fuc biosynthesis, GDP-Man => GDP-L-Fuc (M01016)
* UDP-Xyl/L-Ara biosynthesis, UDP-Glc => UDP-Xyl => UDP-L-Ala (M00997)
* UDP-GlcA/GalA biosynthesis, UDP-Glc => UDP-GlcA => UDP-GalA (M00999)
* GDP-D-Rha4N biosynthesis, Fru-6P => GDP-D-Rha4N (M01006)
* GDP-Man biosynthesis, Fru-6P => GDP-Man (M01000)
